gamma-resorcylate degradation II in an organism or community that the file does not name
Subsystem of Rectum.out.p_ctg.gfa.seq.fa.len.circular.fa.047 (ParkinsonLab/ChickenGIT_modeling), a genome-scale metabolic model of an organism or community that the file does not name. It holds 3 reactions and 1 gene.

reaction | equation | compartment | EC | gene rule | PMID
3-oxoadipate:NAD+ oxidoreductase | H+ + NADH + Maleylacetate → NAD + 3-Oxoadipate | cytosol | 1.3.1.32 | Rectum_out_p_ctg_gfa_seq_fa_len_circular_1582658_1584088 | -
3-oxoadipate:NADP+ oxidoreductase | H+ + NADPH + Maleylacetate → NADP + 3-Oxoadipate | cytosol | 1.3.1.32 | Rectum_out_p_ctg_gfa_seq_fa_len_circular_1582658_1584088 | -
maleylacetate reductase | H+ + NADH + 5-Methylmaleylacetate → NAD + 2-Methyl-3-oxoadipate | cytosol | 1.3.1.32 | Rectum_out_p_ctg_gfa_seq_fa_len_circular_1582658_1584088 | -